One subsystem of Lactobacillus casei strain W14 (Tjmoutinho/Lactobacillus), a genome-scale metabolic model of Lacticaseibacillus casei: 4 reactions and 2 genes.
The model file names no subsystems; reactions are grouped by the subsystem or pathway that their identifiers have in BiGG, VMH, KEGG or MetaCyc, so a group may be only a fragment of its pathway.

- NADH + H+ + Dihydrobiopterin ⇌ NAD + Tetrahydrobiopterin in the cytosol. 5,6,7,8-tetrahydrobiopterin:NAD+ oxidoreductase (EC 1.5.1.34, 1.6.99.7), encoded by 1582__SBML_DOTVSBML_DOT__peg_._296.
- NADPH + H+ + Dihydrobiopterin ⇌ NADP + Tetrahydrobiopterin in the cytosol. 5,6,7,8-tetrahydrobiopterin:NADP+ oxidoreductase (EC 1.5.1.34), encoded by 1582__SBML_DOTVSBML_DOT__peg_._296.
- ATP + L-Glutamate + Dihydropteroate → ADP + Phosphate + H+ + Dihydrofolate in the cytosol. 7,8-dihydropteroate:L-glutamate ligase (ADP-forming) (EC 6.3.2.12, 6.3.2.17), encoded by 1582__SBML_DOTVSBML_DOT__peg_._119 and 1582__SBML_DOTVSBML_DOT__peg_._119.
- ATP + L-Glutamate + Tetrahydrofolate → ADP + Phosphate + H+ + THF-L-glutamate in the cytosol. Tetrahydrofolate:L-glutamate gamma-ligase (ADP-forming) (EC 6.3.2.17), encoded by 1582__SBML_DOTVSBML_DOT__peg_._119 and 1582__SBML_DOTVSBML_DOT__peg_._119.

Genes: 1582__SBML_DOTVSBML_DOT__peg_._296, 1582__SBML_DOTVSBML_DOT__peg_._119

Subsystem: Folate biosynthesis